Model Exported from COBRA Toolbox (SBRCNottingham/CnecatorGSM): Biosynthesis of steroids
Organism: Cupriavidus necator H16
4 reactions and 3 genes.
The model file names no subsystems; reactions are grouped by the subsystem or pathway that their identifiers have in BiGG, VMH, KEGG or MetaCyc, so a group may be only a fragment of its pathway.

reaction | equation | compartment | EC | gene rule | PMID
GPPSYN-RXN | prenyl diphosphate + isopentenyl diphosphate <-> diphosphate + geranyl diphosphate | cytosol | 2.5.1.1 | ispA [H16_A2733] | -
FPPSYN-RXN | geranyl diphosphate + isopentenyl diphosphate -> diphosphate + (2E,6E)-farnesyl diphosphate | cytosol | 2.5.1.10 | ispA [H16_A2733] | -
DXS-RXN | H+ + pyruvate + D-glyceraldehyde 3-phosphate <-> 1-deoxy-D-xylulose 5-phosphate + CO2 | cytosol | 2.2.1.7 | dxs [H16_A2732] | -
DXPREDISOM-RXN | 1-deoxy-D-xylulose 5-phosphate + H+ + NADPH -> 2-C-methyl-D-erythritol 4-phosphate + NADP+ | cytosol | 1.1.1.267 | dxp [H16_A2049] | -

Genes: ispA, dxs, dxp